Organism: Homo sapiens
Category: Metabolic

Steps
1. NADH + Dihydroxyacetone phosphate + Hydrogen Ion => NAD + Glycerol 3-phosphate; enzyme: Glycerol-3-phosphate dehydrogenase [NAD(+)], cytoplasmic (GPD1)
2. Octanoyl-CoA + Glycerol 3-phosphate => Coenzyme A + LPA(8:0/0:0); enzyme: Glycerol-3-phosphate acyltransferase 1, mitochondrial (GPAM)
3. LPA(8:0/0:0) + Isoheptadecanoyl-CoA => Coenzyme A + PA(8:0/i-17:0); enzyme: 1-acyl-sn-glycerol-3-phosphate acyltransferase alpha (AGPAT1)
4. Water + PA(8:0/i-17:0) => DG(8:0/i-17:0/0:0) + Phosphate; enzyme: Phosphatidate phosphatase LPIN1 (LPIN1)
5. DG(8:0/i-17:0/0:0) + Isoeicosanoyl-CoA => Coenzyme A + TG(8:0/i-17:0/i-20:0); enzyme: Diacylglycerol O-acyltransferase 1 (DGAT1)

Linked pathways
Glycolysis via Dihydroxyacetone phosphate

Proteins
Glycerol-3-phosphate acyltransferase 1, mitochondrial (GPAM, Q9HCL2); Glycerol-3-phosphate dehydrogenase [NAD(+)], cytoplasmic (GPD1, P21695); 1-acyl-sn-glycerol-3-phosphate acyltransferase alpha (AGPAT1, Q99943); Diacylglycerol O-acyltransferase 1 (DGAT1, O75907); Phosphatidate phosphatase LPIN1 (LPIN1, Q14693)

Metabolites
Coenzyme A; DG(8:0/i-17:0/0:0); Dihydroxyacetone phosphate; Glycerol 3-phosphate; Hydrogen Ion; Isoeicosanoyl-CoA; Isoheptadecanoyl-CoA; LPA(8:0/0:0); NAD; NADH; Octanoyl-CoA; PA(8:0/i-17:0); Phosphate; TG(8:0/i-17:0/i-20:0); Water

Summary
A triglyceride (TG, triacylglycerol, TAG, or triacylglyceride) is an ester derived from glycerol and three fatty acids. Triglycerides are the main constituents of body fat in humans and other animals, as well as vegetable fat. They are also present in the blood to enable the bidirectional transference of adipose fat and blood glucose from the liver, and are a major component of human skin oils. (Wikipedia) De novo biosynthesis of triglycerides is also known as the phosphatidic acid pathway, and it is mainly associated with the liver and adipose tissue. All membrane-localized enzymes are coloured dark green in the image. First, dihydroxyacetone phosphate (or glycerone phosphate) from glycolysis is used by the cytosolic enzyme glycerol-3-phosphate dehydrogenase [NAD(+)] to synthesize sn-glycerol 3-phosphate. Second, the mitochondrial outer membrane enzyme glycerol-3-phosphate acyltransferase esterifies an acyl-group to the sn-1 position of sn-glycerol 3-phosphate to form 1-acyl-sn-glycerol 3-phosphate (lysophosphatidic acid or LPA). The next three steps are localized to the endoplasmic reticulum membrane. The enzyme 1-acyl-sn-glycerol-3-phosphate acyltransferase converts LPA into phosphatidic acid (1,2-diacyl-sn-glycerol 3-phosphate) by esterifying an acyl-group to the sn-2 position of the glycerol backbone. Next, magnesium-dependent phosphatidate phosphatase catalyzes the conversion of phosphatidic acid into diacylglycerol. Last, the enzyme diacylglycerol O-acyltransferase synthesizes triacylglycerol from diacylglycerol and a fatty acyl-CoA.

References
PMID 18238778, PMID 21873652, PMID 16214399, PMID 8944226, PMID 24549054, PMID 7772607, PMID 14702039, PMID 17974005

Pathway: De Novo Triacylglycerol Biosynthesis TG(8:0/i-17:0/i-20:0) (SMP0037687, PW038590)